Purine metabolism in an organism or community that the file does not name
Subsystem of SRR9274845.asm1 (Gibbons-Lab/2021_microbiome_course_data), a genome-scale metabolic model of an organism or community that the file does not name. It holds 10 reactions and 7 genes.
The model file names no subsystems; reactions are grouped by the subsystem or pathway that their identifiers have in BiGG, VMH, KEGG or MetaCyc, so a group may be only a fragment of its pathway.

1. DGTP:pyruvate 2-O-phosphotransferase, cytosol, EC 2.7.1.40
   DGDP + H+ + Phosphoenolpyruvate -> DGTP + Pyruvate  (cytosol)
   Genes: k141_4_23

2. ANTDR
   ATP + Reduced FMN -> DATP + FMN C17H19N4O9P + H2O  (cytosol)
   Genes: k141_50_38

3. AP3S
   ADP + ATP + 4 H+ -> P1,P3-Bis(5-adenosyl) triphosphate + Diphosphate  (cytosol)
   Genes: k141_10_15

4. TPHAP
   H2O + P1,P3-Bis(5-adenosyl) triphosphate -> ADP + AMP + 5 H+  (cytosol)

5. Deoxyguanosine kinase, EC 2.7.1.113, 2.7.1.145, 2.7.1.74
   ATP + Deoxyguanosine -> ADP + DGMP + H+  (cytosol)
   Genes: k141_50_28

6. GDPDPKE
   ATP + GTP + 6 H+ -> AMP + PppGpp  (cytosol)
   Genes: k141_112_91

7. PPGPPDPE
   H2O + PppGpp -> GTP + 7 H+ + Diphosphate  (cytosol)
   Genes: k141_112_91

8. Nucleoside diphosphate kinase  ATPIDP, EC 2.7.4.6
   ATP + IDP <-> ADP + ITP  (cytosol)
   Genes: k141_50_66 or k141_88_13

9. RNTR2_2
   Reduced FMN + GTP -> DGTP + FMN C17H19N4O9P + H2O  (cytosol)
   Genes: k141_50_38

10. DATP:pyruvate O2-phosphotransferase Purine metabolism EC:2.7.1.40
   DADP + H+ + Phosphoenolpyruvate -> DATP + Pyruvate  (cytosol)
   Genes: k141_4_23